Folate biosynthesis in Streptococcus suis
Subsystem of 1307.4627 (emmamglass/PATHGENN), a genome-scale metabolic model of Streptococcus suis. It holds 9 reactions and 7 genes.
The model file names no subsystems; reactions are grouped by the subsystem or pathway that their identifiers have in BiGG, VMH, KEGG or MetaCyc, so a group may be only a fragment of its pathway.
The model names genes by KEGG entries, such as ssb:SSUBM407_0797. These are probably homologs, not this organism's own genes.

1. Gtp 8,9-Hydrolase, EC 3.5.4.16
   H2O + GTP -> Formamidopyrimidine nucleoside triphosphate + H+  (cytosol)
   Genes: ssb:SSUBM407_0797 or gha:NCTC10459_00851

2. Formamidopyrimidine Nucleoside Triphosphate Amidohydrolase, EC 3.5.4.16
   H2O + Formamidopyrimidine nucleoside triphosphate <-> 2,5-Diaminopyrimidine nucleoside triphosphate + Formate + H+  (cytosol)
   Genes: ssb:SSUBM407_0797 or gha:NCTC10459_00851

3. 2,5-Diaminopyrimidine Nucleoside Triphosphate Mutase, EC 3.5.4.16
   2,5-Diaminopyrimidine nucleoside triphosphate <-> 2,5-Diamino-6-(5'-triphosphoryl-3',4'-trihydroxy-2'-oxopentyl)- amino-4-oxopyrimidine  (cytosol)
   Genes: ssb:SSUBM407_0797 or gha:NCTC10459_00851

4. 2-Amino-4-Hydroxy-6-(Erythro-1,2,3-Trihydroxypropyl) Dihydropteridine Triphosphate Hydrolase, EC 3.5.4.16
   2,5-Diamino-6-(5'-triphosphoryl-3',4'-trihydroxy-2'-oxopentyl)- amino-4-oxopyrimidine -> 7,8-Dihydroneopterin 3'-triphosphate + H2O  (cytosol)
   Genes: ssb:SSUBM407_0797 or gha:NCTC10459_00851

5. Dihydroneopterin Aldolase, EC 4.1.2.25
   Dihydroneopterin <-> Glycolaldehyde + 6-hydroxymethyl dihydropterin  (cytosol)
   Genes: sst:SSUST3_1164

6. 2-amino-4-hydroxy-6-hydroxymethyldihydropteridine diphosphokinase, EC 2.7.6.3
   6-hydroxymethyl dihydropterin + ATP <-> AMP + 2-Amino-4-hydroxy-6-hydroxymethyl-7-8-dihydropteridinediphosphate + 2 H+  (cytosol)
   Genes: sst:SSUST3_1163

7. (2-amino-4-hydroxy-7,8-dihydropteridin-6-yl)methyl-diphosphate:4-aminobenzoate 2-amino-4-hydroxydihydropteridine-6-methenyltransferase, EC 2.5.1.15
   ABEE + 2-Amino-4-hydroxy-6-hydroxymethyl-7-8-dihydropteridinediphosphate -> Dihydropteroate + PPi  (cytosol)
   Genes: ssb:SSUBM407_0798

8. 2-Amino-4-hydroxy-6-hydroxymethyl-7,8-dihydropteridine:4-, EC 2.5.1.15
   ABEE + 6-hydroxymethyl dihydropterin <-> H2O + Dihydropteroate  (cytosol)
   Genes: ssb:SSUBM407_0798

9. 7,8-dihydrofolate synthetase, EC 6.3.2.12, 6.3.2.17
   ATP + L-Glutamate + Dihydropteroate -> ADP + Phosphate + H+ + Dihydrofolate  (cytosol)
   Genes: ssb:SSUBM407_0133 or ssk:SSUD12_0059